Lysosome - Xylella fastidiosa subsp. sandyi Ann-1
KEGG pathway xfs04142
Organism: Xylella fastidiosa subsp. sandyi Ann-1 (Prokaryotes > Bacteria > other Gammaproteobacteria > Xylella)
The steps and any description are KEGG's general ones. This genome's genes are matched to them by orthology.
Class: Cellular Processes > Transport and catabolism

[Genes]
D934_00535: alpha-L-fucosidase [K01206; EC 3.2.1.51]
D934_01355: alpha-L-fucosidase [K01206; EC 3.2.1.51]
D934_12980: beta-hexosaminidase [K12373; EC 3.2.1.52]
D934_12985: beta-mannosidase [K01192; EC 3.2.1.25]
